One subsystem of (lab-llav2C)-(iNF517_v2_cobra).seqplus (SystemsBioinformatics/cbmpy-metadraft-templates), a genome-scale metabolic model of an organism or community that the file does not name: 3 reactions and 3 genes.

1. 2-dehydro-3-deoxy-phosphogluconate aldolase, EC 4.1.2.14, 4.1.2.55
   2-Dehydro-3-deoxy-D-gluconate 6-phosphate => Glyceraldehyde 3-phosphate + Pyruvate  (cytoplasm)
   Genes: LLMG_RS04420

2. D-mannonate hydrolyase, EC 4.2.1.8
   D-Mannonate => H2O + 2-Dehydro-3-deoxy-D-gluconate  (cytoplasm)
   Genes: LLMG_RS04395

3. DTDP 4 dehydrorhamnose reductase, EC 1.1.1.133
   DTDP-4-dehydro-6-deoxy-L-mannose + H+ + NADPH <=> DTDP 6 deoxy L mannose + NADP+  (cytoplasm)
   Genes: LLMG_RS01110

Subsystem: Carbohydrate Metabolism